SRR9220657.asm1 (Gibbons-Lab/2021_microbiome_course_data): Membrane bioenergetics
Organism: an organism or community that the file does not name
5 reactions and 15 genes.
The model file names no subsystems; reactions are grouped by the subsystem or pathway that their identifiers have in BiGG, VMH, KEGG or MetaCyc, so a group may be only a fragment of its pathway.

1. Menaquinol oxidase  71 protons (CYTB_B2)
   2 H+ [cytosol] + Menaquinol 7 [cytosol] + 0.5 O2 [cytosol] → H2O [cytosol] + 2 H+ [extracellular space] + Menaquinone 7 [cytosol]
   Genes: (k141_127_90 and k141_42_10) or (k141_56_62 and k141_56_63) or (k141_127_90 and k141_189_90 and k141_189_91 and k141_42_10)

2. Menauinol oxidase  72 protons (CYTB_B3)
   4 H+ [cytosol] + Menaquinol 7 [cytosol] + 0.5 O2 [cytosol] → H2O [cytosol] + 4 H+ [extracellular space] + Menaquinone 7 [cytosol]
   Genes: k141_56_61 and k141_56_62 and k141_56_63

3. FMN reductase  NADPH dependent (FMNRy)
   FMN C17H19N4O9P + H+ + NADPH → Flavin mononucleotide reduced C17H21N4O9P + NADP+  (cytosol)
   Genes: k141_189_52

4. Heme O synthase (HEMEOS_1), EC 2.5.1.-
   Farnesyl diphosphate + H2O + Protoheme → Heme O C49H56FeN4O5 + Diphosphate  (cytosol)
   Genes: k141_56_65

5. Nitrate reductase (NTR3B)
   2 H+ [cytosol] + Menaquinol 7 [cytosol] + Nitrate [cytosol] → H2O [cytosol] + 2 H+ [extracellular space] + Menaquinone 7 [cytosol] + Nitrite [cytosol]
   Genes: k141_43_186 or (k141_43_186 and k141_85_57) or (k141_15_30 and k141_59_10 and k141_59_7) or (k141_15_30 and k141_59_10 and k141_59_8)

Genes: k141_127_90, k141_42_10, k141_56_62, k141_56_63, k141_189_90, k141_189_91, k141_56_61, k141_189_52, k141_56_65, k141_43_186, k141_85_57, k141_15_30, k141_59_10, k141_59_7, k141_59_8